Biosynthesis of cofactors - Alicyclobacillus curvatus (part 1 of 2)
KEGG pathway acur01240
Organism: Alicyclobacillus curvatus (Prokaryotes > Bacteria > Bacilli > Alicyclobacillus)
Projected from a reference pathway through KEGG orthologs, so not all of it need apply to this organism.
Class: Pathway map

[Heme biosynthesis, bacteria, glutamyl-tRNA => coproporphyrin III => heme (module M00926, complete in this genome)]
1) L-Glutamyl-tRNA(Glu) => (S)-4-Amino-5-oxopentanoate. L-Glutamyl-tRNA(Glu) + NADPH + H+ <=> (S)-4-Amino-5-oxopentanoate + tRNA(Glu) + NADP+ (R04109, EC 1.2.1.70). Catalysed by glutamyl-tRNA reductase: JZ785_05240.
2) (S)-4-Amino-5-oxopentanoate => 5-Aminolevulinate. 5-Aminolevulinate <=> (S)-4-Amino-5-oxopentanoate (R02272, EC 5.4.3.8). Catalysed by glutamate-1-semialdehyde 2,1-aminomutase: JZ785_01225, hemL (JZ785_05265).
3) 5-Aminolevulinate => Porphobilinogen. 2 5-Aminolevulinate <=> Porphobilinogen + 2 H2O (R00036, EC 4.2.1.24). Catalysed by porphobilinogen synthase: hemB (JZ785_05260).
4) Porphobilinogen => Hydroxymethylbilane. 4 Porphobilinogen + H2O <=> Hydroxymethylbilane + 4 Ammonia (R00084, EC 2.5.1.61). Catalysed by hydroxymethylbilane synthase: hemC (JZ785_05250).
5) Hydroxymethylbilane => Uroporphyrinogen III. Hydroxymethylbilane <=> Uroporphyrinogen III + H2O (R03165, EC 4.2.1.75). Catalysed by uroporphyrinogen-III synthase: JZ785_05255; uroporphyrinogen III methyltransferase / synthase: cobA (JZ785_03180), cobA (JZ785_26105).
6) Uroporphyrinogen III => Coproporphyrinogen III. Uroporphyrinogen III <=> Coproporphyrinogen III + 4 CO2 (R03197, EC 4.1.1.37). Catalysed by uroporphyrinogen decarboxylase: hemE (JZ785_00775).
7) Coproporphyrinogen III => Coproporphyrin III. Coproporphyrinogen III + 3 Oxygen <=> Coproporphyrin III + 3 Hydrogen peroxide (R04178, EC 1.3.3.15). Catalysed by protoporphyrinogen/coproporphyrinogen III oxidase: hemG (JZ785_00765), hemG (JZ785_03290), hemG (JZ785_06460).
8) Coproporphyrin III => Fe-coproporphyrin III. Fe-coproporphyrin III + 2 H+ <=> Coproporphyrin III + Fe2+ (R11329, EC 4.99.1.9). Catalysed by protoporphyrin/coproporphyrin ferrochelatase: JZ785_00770.
9) Fe-coproporphyrin III => Heme. Fe-coproporphyrin III + 2 Hydrogen peroxide <=> Heme + 2 CO2 + 4 H2O (R11522, EC 1.3.98.5). Catalysed by hydrogen peroxide-dependent heme synthase: JZ785_12450, JZ785_16020.

[Riboflavin biosynthesis, plants and bacteria, GTP => riboflavin/FMN/FAD (module M00125, complete in this genome)]
1) GTP => 2,5-Diamino-6-(5-phospho-D-ribosylamino)pyrimidin-4(3H)-one. GTP + 4 H2O <=> Formate + 2,5-Diamino-6-(5-phospho-D-ribosylamino)pyrimidin-4(3H)-one + 2 Orthophosphate (R00425, EC 3.5.4.25). Catalysed by 3,4-dihydroxy 2-butanone 4-phosphate synthase / GTP cyclohydrolase II: JZ785_24725.
2) 2,5-Diamino-6-(5-phospho-D-ribosylamino)pyrimidin-4(3H)-one => 5-Amino-6-(5'-phosphoribosylamino)uracil. 2,5-Diamino-6-(5-phospho-D-ribosylamino)pyrimidin-4(3H)-one + H2O <=> 5-Amino-6-(5'-phosphoribosylamino)uracil + Ammonia (R03459, EC 3.5.4.26). Catalysed by diaminohydroxyphosphoribosylaminopyrimidine deaminase / 5-amino-6-(5-phosphoribosylamino)uracil reductase: ribD (JZ785_24715).
3) 5-Amino-6-(5'-phosphoribosylamino)uracil => 5-Amino-6-(5'-phospho-D-ribitylamino)uracil. 5-Amino-6-(5'-phospho-D-ribitylamino)uracil + NADP+ <=> 5-Amino-6-(5'-phosphoribosylamino)uracil + NADPH + H+ (R03458, EC 1.1.1.193). Catalysed by diaminohydroxyphosphoribosylaminopyrimidine deaminase / 5-amino-6-(5-phosphoribosylamino)uracil reductase: ribD.
4) 5-Amino-6-(5'-phospho-D-ribitylamino)uracil => 5-Amino-6-(1-D-ribitylamino)uracil. Reaction R07280. No gene is listed for this step.
5) New starting compound: D-Ribulose 5-phosphate => L-3,4-Dihydroxybutan-2-one 4-phosphate. D-Ribulose 5-phosphate <=> L-3,4-Dihydroxybutan-2-one 4-phosphate + Formate (R07281, EC 4.1.99.12). Catalysed by 3,4-dihydroxy 2-butanone 4-phosphate synthase / GTP cyclohydrolase II: JZ785_24725.
6) 5-Amino-6-(1-D-ribitylamino)uracil + L-3,4-Dihydroxybutan-2-one 4-phosphate => 6,7-Dimethyl-8-(D-ribityl)lumazine. 5-Amino-6-(1-D-ribitylamino)uracil + L-3,4-Dihydroxybutan-2-one 4-phosphate <=> 6,7-Dimethyl-8-(D-ribityl)lumazine + 2 H2O + Orthophosphate (R04457, EC 2.5.1.78). Catalysed by 6,7-dimethyl-8-ribityllumazine synthase: JZ785_24735.
7) 6,7-Dimethyl-8-(D-ribityl)lumazine => Riboflavin. 2 6,7-Dimethyl-8-(D-ribityl)lumazine <=> Riboflavin + 5-Amino-6-(1-D-ribitylamino)uracil (R00066, EC 2.5.1.9). Catalysed by riboflavin synthase: JZ785_24720.
8) Riboflavin => FMN. ATP + Riboflavin <=> ADP + FMN (R00549, EC 2.7.1.26). Catalysed by riboflavin kinase / FMN adenylyltransferase: JZ785_07965.
9) FMN => FAD. ATP + FMN <=> Diphosphate + FAD (R00161, EC 2.7.7.2). Catalysed by riboflavin kinase / FMN adenylyltransferase: JZ785_07965.

[Pyrimidine ribonucleotide biosynthesis, UMP => UDP/UTP,CDP/CTP (module M00052, complete in this genome)]
1) UMP <=> UDP. ATP + UMP <=> ADP + UDP (R00158, EC 2.7.4.22). Catalysed by uridylate kinase: JZ785_08055.
2) UDP <=> UTP. ATP + UDP <=> ADP + UTP (R00156, EC 2.7.4.6). Catalysed by nucleoside-diphosphate kinase: ndk (JZ785_06185).
3) UTP => CTP. ATP + UTP + Ammonia <=> ADP + Orthophosphate + CTP (R00571, EC 6.3.4.2). Catalysed by CTP synthase: JZ785_19570. Alternatively: ATP + UTP + L-Glutamine + H2O <=> ADP + Orthophosphate + CTP + L-Glutamate (R00573, EC 6.3.4.2). Catalysed by CTP synthase: JZ785_19570.
4) CTP <=> CDP. ATP + CDP <=> ADP + CTP (R00570, EC 2.7.4.6). Catalysed by nucleoside-diphosphate kinase: ndk.

[NAD biosynthesis, aspartate => quinolinate => NAD (module M00115, complete in this genome)]
1) L-Aspartate => Iminoaspartate. L-Aspartate + Oxygen <=> Iminoaspartate + Hydrogen peroxide (R00481, EC 1.4.3.16). Catalysed by L-aspartate oxidase: JZ785_03310.
2) Iminoaspartate => Quinolinate. Quinolinate + 2 H2O + Orthophosphate <=> Iminoaspartate + Glycerone phosphate (R04292, EC 2.5.1.72). Catalysed by quinolinate synthase: nadA (JZ785_03300).
3) Quinolinate => Nicotinate D-ribonucleotide. Nicotinate D-ribonucleotide + Diphosphate + CO2 <=> Quinolinate + 5-Phospho-alpha-D-ribose 1-diphosphate (R03348, EC 2.4.2.19). Catalysed by nicotinate-nucleotide pyrophosphorylase (carboxylating): nadC (JZ785_03305).
4) Nicotinate D-ribonucleotide => Deamino-NAD+. ATP + Nicotinate D-ribonucleotide <=> Diphosphate + Deamino-NAD+ (R03005, EC 2.7.7.18). Catalysed by nicotinate-nucleotide adenylyltransferase: nadD (JZ785_01355).
5) Deamino-NAD+ => NAD+. ATP + Deamino-NAD+ + Ammonia <=> AMP + Diphosphate + NAD+ (R00189, EC 6.3.1.5). Catalysed by NAD+ synthase: nadE (JZ785_06615).

[Pantothenate biosynthesis, valine/L-aspartate => pantothenate (module M00119, complete in this genome)]
1) L-Valine <=> 3-Methyl-2-oxobutanoic acid. L-Valine + 2-Oxoglutarate <=> 3-Methyl-2-oxobutanoic acid + L-Glutamate (R01214, EC 2.6.1.42). Catalysed by branched-chain amino acid aminotransferase: ilvE (JZ785_14235), JZ785_24160.
2) 3-Methyl-2-oxobutanoic acid => 2-Dehydropantoate. 5,10-Methylenetetrahydrofolate + 3-Methyl-2-oxobutanoic acid + H2O <=> Tetrahydrofolate + 2-Dehydropantoate (R01226, EC 2.1.2.11). Catalysed by 3-methyl-2-oxobutanoate hydroxymethyltransferase: panB (JZ785_23500).
3) 2-Dehydropantoate => (R)-Pantoate. (R)-Pantoate + NADP+ <=> 2-Dehydropantoate + NADPH + H+ (R02472, EC 1.1.1.169). Catalysed by 2-dehydropantoate 2-reductase: JZ785_21660, JZ785_23410.
4) New starting compound: L-Aspartate => beta-Alanine. L-Aspartate <=> beta-Alanine + CO2 (R00489, EC 4.1.1.11). Catalysed by aspartate 1-decarboxylase: JZ785_01065, JZ785_17225.
5) (R)-Pantoate + beta-Alanine => Pantothenate. ATP + (R)-Pantoate + beta-Alanine <=> AMP + Diphosphate + Pantothenate (R02473, EC 6.3.2.1). Catalysed by pantoate--beta-alanine ligase: JZ785_23495.

[Coenzyme A biosynthesis, pantothenate => CoA (module M00120, complete in this genome)]
1) Pantothenate => D-4'-Phosphopantothenate. ATP + Pantothenate <=> ADP + D-4'-Phosphopantothenate (R03018, EC 2.7.1.33). Catalysed by type I pantothenate kinase: JZ785_24590; type III pantothenate kinase: JZ785_16895.
2) D-4'-Phosphopantothenate => (R)-4'-Phosphopantothenoyl-L-cysteine. CTP + D-4'-Phosphopantothenate + L-Cysteine <=> CMP + Diphosphate + (R)-4'-Phosphopantothenoyl-L-cysteine (R04231, EC 6.3.2.5). Catalysed by phosphopantothenoylcysteine decarboxylase / phosphopantothenate---cysteine ligase: coaBC (JZ785_08590).
3) (R)-4'-Phosphopantothenoyl-L-cysteine => Pantetheine 4'-phosphate. (R)-4'-Phosphopantothenoyl-L-cysteine <=> Pantetheine 4'-phosphate + CO2 (R03269, EC 4.1.1.36). Catalysed by phosphopantothenoylcysteine decarboxylase / phosphopantothenate---cysteine ligase: coaBC.
4) Pantetheine 4'-phosphate => Dephospho-CoA. ATP + Pantetheine 4'-phosphate <=> Diphosphate + Dephospho-CoA (R03035, EC 2.7.7.3). Catalysed by pantetheine-phosphate adenylyltransferase: coaD (JZ785_08475).
5) Dephospho-CoA => CoA. ATP + Dephospho-CoA <=> ADP + CoA (R00130, EC 2.7.1.24). Catalysed by dephospho-CoA kinase: JZ785_24990.

[Adenine ribonucleotide biosynthesis, IMP => ADP,ATP (module M00049, complete in this genome)]
1) IMP => N6-(1,2-Dicarboxyethyl)-AMP. GTP + IMP + L-Aspartate <=> GDP + Orthophosphate + N6-(1,2-Dicarboxyethyl)-AMP (R01135, EC 6.3.4.4). Catalysed by adenylosuccinate synthase: JZ785_26455.
2) N6-(1,2-Dicarboxyethyl)-AMP => AMP. N6-(1,2-Dicarboxyethyl)-AMP <=> Fumarate + AMP (R01083, EC 4.3.2.2). Catalysed by adenylosuccinate lyase: purB (JZ785_23780).
3) AMP => ADP. ATP + AMP <=> 2 ADP (R00127, EC 2.7.4.3). Catalysed by adenylate kinase: JZ785_16565.
4) ADP => ATP. ATP + NDP <=> ADP + Nucleoside triphosphate (R00331, EC 2.7.4.6). Catalysed by nucleoside-diphosphate kinase: ndk.

[C1-unit interconversion, prokaryotes (module M00140, complete in this genome)]
1) Tetrahydrofolate => 5,10-Methylenetetrahydrofolate. 5,10-Methylenetetrahydrofolate + Glycine + H2O <=> Tetrahydrofolate + L-Serine (R00945, EC 2.1.2.1). Catalysed by glycine hydroxymethyltransferase: JZ785_19680.
2) 5,10-Methylenetetrahydrofolate <=> 5,10-Methenyltetrahydrofolate. 5,10-Methylenetetrahydrofolate + NADP+ <=> 5,10-Methenyltetrahydrofolate + NADPH (R01220, EC 1.5.1.5). Catalysed by methylenetetrahydrofolate dehydrogenase (NADP+) / methenyltetrahydrofolate cyclohydrolase: JZ785_12475, JZ785_12915.
3) 5,10-Methenyltetrahydrofolate <=> 10-Formyltetrahydrofolate. 5,10-Methenyltetrahydrofolate + H2O <=> 10-Formyltetrahydrofolate + H+ (R01655, EC 3.5.4.9). Catalysed by methylenetetrahydrofolate dehydrogenase (NADP+) / methenyltetrahydrofolate cyclohydrolase: JZ785_12475, JZ785_12915.
4) 10-Formyltetrahydrofolate => Tetrahydrofolate. Tetrahydrofolate + Formate + ATP <=> ADP + Orthophosphate + 10-Formyltetrahydrofolate (R00943, EC 6.3.4.3). Catalysed by formate--tetrahydrofolate ligase: JZ785_17545.

[Lipoic acid biosynthesis, plants and bacteria, octanoyl-ACP => dihydrolipoyl-E2/H (module M00881, complete in this genome)]
1) Octanoyl-[acp] => [Lipoyl-carrier protein E2]-N6-octanoyl-L-lysine. Octanoyl-[acp] + Lipoyl-carrier protein E2 <=> [Lipoyl-carrier protein E2]-N6-octanoyl-L-lysine + Acyl-carrier protein (R12427, EC 2.3.1.181). Catalysed by lipoyl(octanoyl) transferase: lipB (JZ785_05810).
2) [Lipoyl-carrier protein E2]-N6-octanoyl-L-lysine => Enzyme N6-(dihydrolipoyl)lysine. [Lipoyl-carrier protein E2]-N6-octanoyl-L-lysine + [Fe-S] cluster scaffold protein carrying a [4Fe-4S]2+ cluster + 2 S-Adenosyl-L-methionine + 2 Reduced [2Fe-2S] ferredoxin + 8 H+ <=> Enzyme N6-(dihydrolipoyl)lysine + [Fe-S] cluster scaffold protein + 2 Hydrogen sulfide + 4 Fe2+ + 2 L-Methionine + 2 5'-Deoxyadenosine + 2 Oxidized [2Fe-2S] ferredoxin (R12423, EC 2.8.1.8). Catalysed by lipoyl synthase: lipA (JZ785_05805).
3) From the substrate of step 1: Octanoyl-[acp] => [Glycine cleavage system H]-N6-octanoyl-L-lysine. Octanoyl-[acp] + Glycine cleavage system H <=> [Glycine cleavage system H]-N6-octanoyl-L-lysine + Acyl-carrier protein (R12428, EC 2.3.1.181). Catalysed by lipoyl(octanoyl) transferase: lipB.
4) [Glycine cleavage system H]-N6-octanoyl-L-lysine => Dihydrolipoylprotein. [Glycine cleavage system H]-N6-octanoyl-L-lysine + [Fe-S] cluster scaffold protein carrying a [4Fe-4S]2+ cluster + 2 S-Adenosyl-L-methionine + 2 Reduced [2Fe-2S] ferredoxin + 8 H+ <=> Dihydrolipoylprotein + [Fe-S] cluster scaffold protein + 2 Hydrogen sulfide + 4 Fe2+ + 2 L-Methionine + 2 5'-Deoxyadenosine + 2 Oxidized [2Fe-2S] ferredoxin (R12424, EC 2.8.1.8). Catalysed by lipoyl synthase: lipA.

[Cobalamin biosynthesis, anaerobic, uroporphyrinogen III => sirohydrochlorin => cobyrinate a,c-diamide (module M00924, partly present)]
1) Uroporphyrinogen III => Precorrin 2. 2 S-Adenosyl-L-methionine + Uroporphyrinogen III <=> 2 S-Adenosyl-L-homocysteine + Precorrin 2 (R03194, EC 2.1.1.107). Catalysed by uroporphyrinogen III methyltransferase / synthase: cobA.
2) Precorrin 2 => Sirohydrochlorin. Precorrin 2 + NAD+ <=> Sirohydrochlorin + NADH + H+ (R03947, EC 1.3.1.76). Catalysed by precorrin-2 dehydrogenase: JZ785_26115.
3) Sirohydrochlorin => Cobalt-sirohydrochlorin. Reaction R05807. No gene is listed for this step.
4) Cobalt-sirohydrochlorin => Cobalt-factor III. Cobalt-sirohydrochlorin + S-Adenosyl-L-methionine <=> Cobalt-factor III + S-Adenosyl-L-homocysteine (R05808, EC 2.1.1.151). Catalysed by precorrin-2/cobalt-factor-2 C20-methyltransferase: cobI (JZ785_03210).
5) Cobalt-factor III => Cobalt-precorrin 4. S-Adenosyl-L-methionine + Cobalt-factor III + Reduced acceptor <=> S-Adenosyl-L-homocysteine + Cobalt-precorrin 4 + Acceptor (R11580, EC 2.1.1.272). Catalysed by cobalt-factor III methyltransferase: cobJ (JZ785_03185).
6) Cobalt-precorrin 4 => Cobalt-precorrin 5A. Cobalt-precorrin 4 + S-Adenosyl-L-methionine <=> Cobalt-precorrin 5A + S-Adenosyl-L-homocysteine (R05810, EC 2.1.1.271). Catalysed by precorrin-4/cobalt-precorrin-4 C11-methyltransferase: cobM (JZ785_03215).
7) Cobalt-precorrin 5A => Cobalt-precorrin 5B. Cobalt-precorrin 5A + H2O <=> Cobalt-precorrin 5B + Acetaldehyde (R07772, EC 3.7.1.12). Catalysed by cobalt-precorrin 5A hydrolase: JZ785_03220.
8) Cobalt-precorrin 5B => Cobalt-precorrin 6. Cobalt-precorrin 5B + S-Adenosyl-L-methionine <=> Cobalt-precorrin 6 + S-Adenosyl-L-homocysteine (R07773, EC 2.1.1.195). Catalysed by cobalt-precorrin-5B (C1)-methyltransferase: JZ785_03200.
9) Cobalt-precorrin 6 => Cobalt-dihydro-precorrin 6. Cobalt-precorrin 6 + NADH + H+ <=> Cobalt-dihydro-precorrin 6 + NAD+ (R05812, EC 1.3.1.106). Catalysed by precorrin-6A/cobalt-precorrin-6A reductase: cobK (JZ785_03190).
10) Cobalt-dihydro-precorrin 6 => Cobalt-precorrin 7. Cobalt-dihydro-precorrin 6 + S-Adenosyl-L-methionine <=> Cobalt-precorrin 7 + S-Adenosyl-L-homocysteine + CO2 (R07774, EC 2.1.1.196). Catalysed by precorrin-6B C5,15-methyltransferase / cobalt-precorrin-6B C5,C15-methyltransferase: cbiE (JZ785_03205).
11) Cobalt-precorrin 7 => Cobalt-precorrin 8. Cobalt-precorrin 7 + S-Adenosyl-L-methionine <=> Cobalt-precorrin 8 + S-Adenosyl-L-homocysteine (R07775, EC 2.1.1.289). Catalysed by precorrin-6B C5,15-methyltransferase / cobalt-precorrin-6B C5,C15-methyltransferase: cbiE.
12) Cobalt-precorrin 8 <=> Cobyrinate (R05814, EC 5.4.99.60). Catalysed by precorrin-8X/cobalt-precorrin-8 methylmutase: JZ785_03195.
13) Cobyrinate => Cob(II)yrinate a,c diamide. Cobyrinate + 2 L-Glutamine + 2 ATP + 2 H2O <=> Cob(II)yrinate a,c diamide + 2 L-Glutamate + 2 ADP + 2 Orthophosphate (R05815, EC 6.3.5.11). Catalysed by cobyrinic acid a,c-diamide synthase: JZ785_03225, JZ785_03435.

[Heme biosynthesis, plants and bacteria, glutamate => heme (module M00121, partly present)]
1) L-Glutamate => L-Glutamyl-tRNA(Glu). tRNA(Glu) + L-Glutamate + ATP <=> L-Glutamyl-tRNA(Glu) + Diphosphate + AMP (R05578, EC 6.1.1.17, 6.1.1.24). Catalysed by glutamyl-tRNA synthetase: JZ785_05115; nondiscriminating glutamyl-tRNA synthetase: JZ785_16780.
2) L-Glutamyl-tRNA(Glu) => (S)-4-Amino-5-oxopentanoate. Reaction R04109 (JZ785_05240), as in step 1 of module M00926.
3) (S)-4-Amino-5-oxopentanoate => 5-Aminolevulinate. Reaction R02272 (JZ785_01225, hemL), as in step 2 of module M00926.
4) 5-Aminolevulinate => Porphobilinogen. Reaction R00036 (hemB), as in step 3 of module M00926.
5) Porphobilinogen => Hydroxymethylbilane. Reaction R00084 (hemC), as in step 4 of module M00926.
6) Hydroxymethylbilane => Uroporphyrinogen III. Reaction R03165 (JZ785_05255, cobA), as in step 5 of module M00926.
7) Uroporphyrinogen III => Coproporphyrinogen III. Reaction R03197 (hemE), as in step 6 of module M00926.
8) Coproporphyrinogen III => Protoporphyrinogen IX. Reaction R03220 or R06895. No gene is listed for this step.
9) Protoporphyrinogen IX => Protoporphyrin. Protoporphyrinogen IX + 3 Oxygen <=> Protoporphyrin + 3 Hydrogen peroxide (R03222, EC 1.3.3.4). Catalysed by protoporphyrinogen/coproporphyrinogen III oxidase: hemG.
10) Protoporphyrin => Heme. Protoporphyrin + Fe2+ <=> Heme + 2 H+ (R00310, EC 4.98.1.1). Catalysed by protoporphyrin/coproporphyrin ferrochelatase: JZ785_00770.

[Cobalamin biosynthesis, cobyrinate a,c-diamide => cobalamin (module M00122, partly present)]
1) Cob(II)yrinate a,c diamide => Adenosyl cobyrinate a,c diamide. 2 ATP + 2 Cob(II)yrinate a,c diamide + [Reduced NADPH---hemoprotein reductase] <=> 2 Triphosphate + 2 Adenosyl cobyrinate a,c diamide + [Oxidized NADPH---hemoprotein reductase] (R12184, EC 2.5.1.17). Catalysed by cob(I)alamin adenosyltransferase: JZ785_03255, JZ785_03385, JZ785_04970.
2) Adenosyl cobyrinate a,c diamide => Adenosyl cobyrinate hexaamide. Adenosyl cobyrinate a,c diamide + 4 L-Glutamine + 4 ATP + 4 H2O <=> Adenosyl cobyrinate hexaamide + 4 L-Glutamate + 4 Orthophosphate + 4 ADP (R05225, EC 6.3.5.10). Catalysed by adenosylcobyric acid synthase: JZ785_03245, JZ785_03440.
3) Adenosyl cobyrinate hexaamide => Adenosyl cobinamide. ATP + Adenosyl cobyrinate hexaamide + (R)-1-Aminopropan-2-ol <=> ADP + Orthophosphate + Adenosyl cobinamide (R07302, EC 6.3.1.10). Catalysed by adenosylcobinamide-phosphate synthase: cobD (JZ785_03415).
4) Adenosyl cobinamide => Adenosyl cobinamide phosphate. Adenosyl cobinamide + ATP <=> Adenosyl cobinamide phosphate + ADP (R05221, EC 2.7.1.156). Catalysed by adenosylcobinamide kinase / adenosylcobinamide-phosphate guanylyltransferase: cobU (JZ785_03260), cobU (JZ785_03410). Alternatively: Adenosyl cobinamide + GTP <=> Adenosyl cobinamide phosphate + GDP (R06558, EC 2.7.1.156). Catalysed by adenosylcobinamide kinase / adenosylcobinamide-phosphate guanylyltransferase: cobU.
* Alternative to steps 3-4: Adenosyl cobyrinate hexaamide => Adenosyl cobinamide phosphate. Adenosyl cobyrinate hexaamide + D-1-Aminopropan-2-ol O-phosphate + ATP <=> Adenosyl cobinamide phosphate + ADP + Orthophosphate (R06529, EC 6.3.1.10). Catalysed by adenosylcobinamide-phosphate synthase: cobD.
5) Adenosyl cobinamide phosphate => Adenosine-GDP-cobinamide. Adenosyl cobinamide phosphate + GTP <=> Adenosine-GDP-cobinamide + Diphosphate (R05222, EC 2.7.7.62). Catalysed by adenosylcobinamide kinase / adenosylcobinamide-phosphate guanylyltransferase: cobU.
6) New starting compound: Dimethylbenzimidazole => N1-(5-Phospho-alpha-D-ribosyl)-5,6-dimethylbenzimidazole. Nicotinate D-ribonucleotide + Dimethylbenzimidazole <=> Nicotinate + N1-(5-Phospho-alpha-D-ribosyl)-5,6-dimethylbenzimidazole + H+ (R04148, EC 2.4.2.21). Catalysed by nicotinate-nucleotide--dimethylbenzimidazole phosphoribosyltransferase: cobT (JZ785_03380).
7) N1-(5-Phospho-alpha-D-ribosyl)-5,6-dimethylbenzimidazole => alpha-Ribazole. Reaction R04594. No gene is listed for this step.
8) Adenosine-GDP-cobinamide + alpha-Ribazole => Cobamide coenzyme. Cobamide coenzyme + GMP <=> Adenosine-GDP-cobinamide + alpha-Ribazole (R05223, EC 2.7.8.26). Catalysed by adenosylcobinamide-GDP ribazoletransferase: cobS (JZ785_03270), cobS (JZ785_03420).

[Menaquinone biosynthesis, chorismate (+ polyprenyl-PP) => menaquinol (module M00116, partly present)]
1) Chorismate <=> Isochorismate. Reaction R01717. No gene is listed for this step.
2) Isochorismate => 2-Succinyl-5-enolpyruvyl-6-hydroxy-3-cyclohexene-1-carboxylate. Isochorismate + 2-Oxoglutarate <=> 2-Succinyl-5-enolpyruvyl-6-hydroxy-3-cyclohexene-1-carboxylate + CO2 (R08165, EC 2.2.1.9). Catalysed by 2-succinyl-5-enolpyruvyl-6-hydroxy-3-cyclohexene-1-carboxylate synthase: menD (JZ785_04850).
3) 2-Succinyl-5-enolpyruvyl-6-hydroxy-3-cyclohexene-1-carboxylate => (1R,6R)-6-Hydroxy-2-succinylcyclohexa-2,4-diene-1-carboxylate. 2-Succinyl-5-enolpyruvyl-6-hydroxy-3-cyclohexene-1-carboxylate <=> (1R,6R)-6-Hydroxy-2-succinylcyclohexa-2,4-diene-1-carboxylate + Pyruvate (R08166, EC 4.2.99.20). Catalysed by 2-succinyl-6-hydroxy-2,4-cyclohexadiene-1-carboxylate synthase: menH (JZ785_04855).
4) (1R,6R)-6-Hydroxy-2-succinylcyclohexa-2,4-diene-1-carboxylate => 2-Succinylbenzoate. 2-Succinylbenzoate + H2O <=> (1R,6R)-6-Hydroxy-2-succinylcyclohexa-2,4-diene-1-carboxylate (R04031, EC 4.2.1.113). Catalysed by o-succinylbenzoate synthase: menC (JZ785_15415).
5) 2-Succinylbenzoate => 2-Succinylbenzoyl-CoA. ATP + 2-Succinylbenzoate + CoA <=> AMP + Diphosphate + 2-Succinylbenzoyl-CoA (R04030, EC 6.2.1.26). Catalysed by o-succinylbenzoate---CoA ligase: menE (JZ785_04840).
6) 2-Succinylbenzoyl-CoA => 1,4-Dihydroxy-2-naphthoyl-CoA. 2-Succinylbenzoyl-CoA <=> 1,4-Dihydroxy-2-naphthoyl-CoA + H2O (R07263, EC 4.1.3.36). Catalysed by naphthoate synthase: menB (JZ785_04835).
